Nitrogen metabolism in Staphylococcus simulans FDAARGOS 124
Subsystem of EMBL GEMs Staphylococcus simulans FDAARGOS 124, a genome-scale metabolic model of Staphylococcus simulans FDAARGOS 124. It holds 9 reactions and 6 genes.
The model file names no subsystems; reactions are grouped by the subsystem or pathway that their identifiers have in BiGG, VMH, KEGG or MetaCyc, so a group may be only a fragment of its pathway.

- Allantoin + H2O → Allantoate + H+ in the cytosol. Allantoinase (EC 3.5.2.5), encoded by WP_061055223.1.
- ATP + CO2 + Ammonium ⇌ ADP + Carbamoyl phosphate + 2 H+ in the cytosol. Carbamate kinase (EC 2.7.2.2), encoded by arcC.
- Nicotinamide adenine dinucleotide - reduced + 2 Nitric oxide + 2 O2 → H+ + Nicotinamide adenine dinucleotide + 2 Nitrate in the cytosol. Nitric oxide dioxygenase (EC 1.14.12.17), encoded by MUA87_RS08880.
- Nicotinamide adenine dinucleotide phosphate - reduced + 2 Nitric oxide + 2 O2 → H+ + Nicotinamide adenine dinucleotide phosphate + 2 Nitrate in the cytosol. Nitric oxide dioxygenase (EC 1.14.12.17), encoded by MUA87_RS08880.
- Menaquinol 8 [cytosol] + 2 Nitric oxide [periplasm] → Menaquinone 8 [cytosol] + H2O [periplasm] + Nitrous oxide [periplasm]. Nitric Oxide reductase (cytochrome b) periplasmic, encoded by WP_002481499.1.
- 3 Menaquinol 8 [cytosol] + 2 H+ [periplasm] + Nitrite [periplasm] → 3 Menaquinone 8 [cytosol] + 2 H2O [periplasm] + Ammonium [periplasm]. Nitrite Reductase (Menaquinole-8, periplasm), no gene assigned.
- 4 H+ + 3 Nicotinamide adenine dinucleotide - reduced + Nitrite → H2O + 3 Nicotinamide adenine dinucleotide + Ammonium hydroxide in the cytosol. Nitrite reductase (NADH), encoded by WP_002479734.1 and WP_002479735.1.
- 4 H+ + 3 Nicotinamide adenine dinucleotide phosphate - reduced + Nitrite → H2O + 3 Nicotinamide adenine dinucleotide phosphate + Ammonium hydroxide in the cytosol. Nitrite reductase (NADPH) (EC 1.7.1.4), encoded by WP_002479734.1 and WP_002479735.1.
- Oxalureate + Phosphate → Carbamoyl phosphate + Oxamate in the cytosol. Oxamate transcarbamoylase (EC 2.1.3.5), no gene assigned.

Genes: WP_061055223.1, arcC, MUA87_RS08880, WP_002481499.1, WP_002479734.1, WP_002479735.1